A KEGG organism pathway
Organism: Treponema pallidum subsp. pertenue Gauthier (Prokaryotes > Bacteria > Spirochaetota > Treponema)
Genes are placed on KEGG's reference pathway by orthology. The organism may not use every step.

[Reaction sequence 1]
1. L-Glutamate => L-Glutamyl 5-phosphate. ATP + L-Glutamate <=> ADP + L-Glutamyl 5-phosphate (R00239, EC 2.7.2.11). Catalysed by glutamate 5-kinase: proB (TPEGAU_0351).
2. L-Glutamyl 5-phosphate => L-Glutamate 5-semialdehyde. L-Glutamate 5-semialdehyde + Orthophosphate + NADP+ <=> L-Glutamyl 5-phosphate + NADPH + H+ (R03313, EC 1.2.1.41). Catalysed by glutamate-5-semialdehyde dehydrogenase: proA (TPEGAU_0350).
3. L-Glutamate 5-semialdehyde => (S)-1-Pyrroline-5-carboxylate. L-Glutamate 5-semialdehyde <=> (S)-1-Pyrroline-5-carboxylate + H2O (R03314). Non-enzymatic.
4. (S)-1-Pyrroline-5-carboxylate => L-Proline. L-Proline + NADP+ <=> (S)-1-Pyrroline-5-carboxylate + NADPH + H+ (R01251, EC 1.5.1.2). Catalysed by pyrroline-5-carboxylate reductase: proC (TPEGAU_0797).

[Reaction sequence 2 (genes listed for only part of it)]
1. Glycerone phosphate <=> D-Glyceraldehyde 3-phosphate. D-Glyceraldehyde 3-phosphate <=> Glycerone phosphate (R01015, EC 5.3.1.1). Catalysed by triosephosphate isomerase (TIM): tpiA (TPEGAU_0537).
2. D-Glyceraldehyde 3-phosphate <=> 3-Phospho-D-glyceroyl phosphate. D-Glyceraldehyde 3-phosphate + Orthophosphate + NAD+ <=> 3-Phospho-D-glyceroyl phosphate + NADH + H+ (R01061, EC 1.2.1.12). Catalysed by glyceraldehyde 3-phosphate dehydrogenase (phosphorylating): gap (TPEGAU_0844).
3. 3-Phospho-D-glyceroyl phosphate <=> 3-Phospho-D-glycerate. ATP + 3-Phospho-D-glycerate <=> ADP + 3-Phospho-D-glyceroyl phosphate (R01512, EC 2.7.2.3). Catalysed by phosphoglycerate kinase: pgk (TPEGAU_0538).
4. 3-Phospho-D-glycerate <=> 2-Phospho-D-glycerate. 2-Phospho-D-glycerate <=> 3-Phospho-D-glycerate (R01518, EC 5.4.2.11). Catalysed by 2,3-bisphosphoglycerate-dependent phosphoglycerate mutase: TPEGAU_0168.
5. 2-Phospho-D-glycerate <=> Phosphoenolpyruvate. 2-Phospho-D-glycerate <=> Phosphoenolpyruvate + H2O (R00658, EC 4.2.1.11). Catalysed by enolase 1/2/3: eno (TPEGAU_0817).
6. Phosphoenolpyruvate => Pyruvate. Reaction R00200. No gene is listed for this step.

[Reaction sequence 3 (genes listed for only part of it)]
1. D-Fructose 6-phosphate + D-Glyceraldehyde 3-phosphate <=> D-Erythrose 4-phosphate + D-Xylulose 5-phosphate (R01067, EC 2.2.1.1). Catalysed by transketolase: tktA (TPEGAU_0560).
2. D-Erythrose 4-phosphate + D-Fructose 6-phosphate <=> Sedoheptulose 7-phosphate + D-Glyceraldehyde 3-phosphate. Reaction R08575. No gene is listed for this step.
3. Sedoheptulose 7-phosphate + D-Glyceraldehyde 3-phosphate <=> D-Ribose 5-phosphate + D-Xylulose 5-phosphate (R01641, EC 2.2.1.1). Catalysed by transketolase: tktA.
4. D-Xylulose 5-phosphate <=> D-Ribulose 5-phosphate. D-Ribulose 5-phosphate <=> D-Xylulose 5-phosphate (R01529, EC 5.1.3.1). Catalysed by ribulose-phosphate 3-epimerase: rpe (TPEGAU_0945).
5. D-Ribulose 5-phosphate <=> D-Ribose 5-phosphate. D-Ribose 5-phosphate <=> D-Ribulose 5-phosphate (R01056, EC 5.3.1.6). Catalysed by ribose 5-phosphate isomerase A: rpiA (TPEGAU_0616).

[Reaction sequence 4 (genes listed for only part of it)]
1. D-Ribulose 5-phosphate + Formaldehyde <=> D-arabino-Hex-3-ulose 6-phosphate. Reaction R05338. No gene is listed for this step.
2. D-arabino-Hex-3-ulose 6-phosphate <=> D-Fructose 6-phosphate. Reaction R05339. No gene is listed for this step.
3. D-Fructose 6-phosphate <=> D-Fructose 1,6-bisphosphate. ATP + D-Fructose 6-phosphate <=> ADP + D-Fructose 1,6-bisphosphate (R00756, EC 2.7.1.11). Catalysed by 6-phosphofructokinase 1: pfk (TPEGAU_0108).
4. D-Fructose 1,6-bisphosphate <=> D-Glyceraldehyde 3-phosphate. D-Fructose 1,6-bisphosphate <=> Glycerone phosphate + D-Glyceraldehyde 3-phosphate (R01068, EC 4.1.2.13). Catalysed by fructose-bisphosphate aldolase, class II: fbaB (TPEGAU_0662).

[Further reactions]
- L-Methionine => S-Adenosyl-L-methionine. Orthophosphate + Diphosphate + S-Adenosyl-L-methionine <=> ATP + L-Methionine + H2O (R00177, EC 2.5.1.6). Catalysed by S-adenosylmethionine synthetase: metK (TPEGAU_0794).
- S-Adenosyl-L-homocysteine => S-Ribosyl-L-homocysteine. S-Adenosyl-L-homocysteine + H2O <=> S-Ribosyl-L-homocysteine + Adenine (R00194, EC 3.2.2.9). Catalysed by adenosylhomocysteine nucleosidase: TPEGAU_0170.
- Phenylpyruvate => L-Phenylalanine. L-Phenylalanine + 2-Oxoglutarate <=> Phenylpyruvate + L-Glutamate (R00694, EC 2.6.1.1). Catalysed by aspartate aminotransferase: TPEGAU_0223.
- 3-(4-Hydroxyphenyl)pyruvate => L-Tyrosine. L-Tyrosine + 2-Oxoglutarate <=> 3-(4-Hydroxyphenyl)pyruvate + L-Glutamate (R00734, EC 2.6.1.1). Catalysed by aspartate aminotransferase: TPEGAU_0223.
- D-Ribose 5-phosphate => 5-Phospho-alpha-D-ribose 1-diphosphate. ATP + D-Ribose 5-phosphate <=> AMP + 5-Phospho-alpha-D-ribose 1-diphosphate (R01049, EC 2.7.6.1). Catalysed by ribose-phosphate pyrophosphokinase: prs (TPEGAU_0294).
- L-Aspartate <=> Oxaloacetate. L-Aspartate + 2-Oxoglutarate <=> Oxaloacetate + L-Glutamate (R00355, EC 2.6.1.1). Catalysed by aspartate aminotransferase: TPEGAU_0223.
- L-Aspartate => L-Asparagine. ATP + L-Aspartate + Ammonia <=> AMP + Diphosphate + L-Asparagine (R00483, EC 6.3.1.1). Catalysed by aspartate--ammonia ligase: asnA (TPEGAU_0556).
- L-Glutamine => L-Glutamate. 2 L-Glutamate + NADP+ <=> L-Glutamine + 2-Oxoglutarate + NADPH + H+ (R00114, EC 1.4.1.13). Catalysed by glutamate synthase (NADPH) small chain: gltD (TPEGAU_0735).
- Glycine <=> L-Serine. 5,10-Methylenetetrahydrofolate + Glycine + H2O <=> Tetrahydrofolate + L-Serine (R00945, EC 2.1.2.1). Catalysed by glycine hydroxymethyltransferase: glyA (TPEGAU_0329).
- (S)-1-Pyrroline-5-carboxylate => L-Proline. L-Proline + NAD+ <=> (S)-1-Pyrroline-5-carboxylate + NADH + H+ (R01248, EC 1.5.1.2). Catalysed by pyrroline-5-carboxylate reductase: proC.

The pathway described above: Biosynthesis of amino acids - Treponema pallidum subsp. pertenue Gauthier
KEGG pathway tpg01230
Class: Pathway map

[Modules complete in this genome]
- PRPP biosynthesis, ribose-5P => PRPP (M00005)
- Proline biosynthesis, glutamate => proline (M00015)
